Porphyrin and chlorophyll metabolism in Anaerococcus hydrogenalis
Subsystem of 33029.14 (emmamglass/ProbioticsAndWomensHealth), a genome-scale metabolic model of Anaerococcus hydrogenalis. It holds 20 reactions and 22 genes.
The model file names no subsystems; reactions are grouped by the subsystem or pathway that their identifiers have in BiGG, VMH, KEGG or MetaCyc, so a group may be only a fragment of its pathway.
Identifiers like shj:SHELI_v1c03030 are KEGG genes, often of other species, which seem to stand in for this genome's matching genes.

- 2 S-Adenosyl-L-methionine + CoproporphyrinogenIII <=> 2 L-Methionine + ProtoporphyrinogenIX + 2 5'-Deoxyadenosine + 2 CO2 in the cytosol. Coproporphyrinogen-Iii:S-Adenosyl-L-Methionine Oxidoreductase(Decarboxylating) (EC 1.3.98.3, 1.3.99.22), encoded by shj:SHELI_v1c03030 or cad:Curi_c18310 or apr:Apre_0315 or ctae:BGI42_04245 or cow:Calow_1332.
- Mg + Protoporphyrin + H2O + ATP <=> Mg-protoporphyrin IX + ADP + Phosphate + 3 H+ in the cytosol. Magnesium-protoporphyrin IX chelatase (EC 6.6.1.1), encoded by rdp:RD2015_1024.
- L-Glutamate1-semialdehyde <=> 5-Aminolevulinate in the cytosol. (S)-4-Amino-5-oxopentanoate 4,5-aminomutase (EC 5.4.3.8), encoded by ncn:BZZ01_15460 or cno:NT01CX_0259.
- 2 5-Aminolevulinate => Porphobilinogen + 2 H2O + H+ in the cytosol. 5-Aminolevulinate hydro-lyase(adding 5-aminolevulinate and (EC 4.2.1.24), encoded by crs:FQB35_05265.
- H2O + 4 Porphobilinogen => Hydroxymethylbilane + 4 NH3 in the cytosol. Porphobilinogen:(4-[2-Carboxyethyl]-3-[Carboxymethyl]Pyrrol-2-Yl)Methyltransferase (Hydrolysing) (EC 2.5.1.61, 4.3.1.8), no gene assigned.
- Hydroxymethylbilane <=> UroporphyrinogenIII + H2O in the cytosol. Hydroxymethylbilane hydro-lyase(cyclizing) (EC 4.2.1.75), encoded by awo:Awo_c30290.
- 2 S-Adenosyl-L-methionine + UroporphyrinogenIII <=> 2 S-Adenosyl-homocysteine + H+ + Precorrin 2 in the cytosol. Uroporphyrinogen Methyltransferase (EC 2.1.1.107), encoded by awo:Awo_c30290.
- Cobalt-precorrin 5B + S-Adenosyl-L-methionine <=> Cobalt-precorrin 6 + S-Adenosyl-homocysteine + H+ in the cytosol. S-Adenosyl-L-Methionine:Cobalt-Precorrin-5B (C1)-Methyltransferase (EC 2.1.1.195), encoded by pth:PTH_0951 or fpr:FP2_02770.
- Precorrin 3B + S-Adenosyl-L-methionine <=> Precorrin 4 + S-Adenosyl-homocysteine + 2 H+ in the cytosol. S-Adenosyl-L-methionine:precorrin-3B C17-methyltransferase (EC 2.1.1.131), encoded by fgo:C4N16_00305.
- Cobalt-precorrin 3 + S-Adenosyl-L-methionine <=> Cobalt-precorrin 4 + S-Adenosyl-homocysteine + H+ in the cytosol. precorrin-3B C17-methyltransferase (EC 2.1.1.131), encoded by fgo:C4N16_00305.
- Precorrin 2 + NAD <=> NADH + 2 H+ + Sirohydrochlorin in the cytosol. S-Adenosyl-L-methionine:uroporphyrin-III C-methyltransferase (EC 1.3.1.76), encoded by piv:NCTC13079_00960.
- Sirohydrochlorin + Fe2+ <=> Siroheme + 2 H+ in the cytosol. Sirohydrochlorin Ferrochelatase (EC 4.99.1.4), encoded by piv:NCTC13079_00960.
- Co2+ + Sirohydrochlorin <=> Cobalt-precorrin 2 + 2 H+ in the cytosol. Anaerobic Cobalt Chelatase (EC 4.99.1.3), encoded by lhf:JCM16775_2391 or kal:KALB_1452.
- O2 + 2 H+ + CoproporphyrinogenIII => 2 H2O + 2 CO2 + ProtoporphyrinogenIX in the cytosol. Coproporphyrinogen Iii Oxidase (EC 1.3.3.3), encoded by fek:C1H87_11565.
- Adenosyl cobyrinate diamide + 4 H2O + 4 ATP + 4 L-Glutamine <=> Adenosylcobyric acid + 4 ADP + 4 Phosphate + 4 L-Glutamate + 4 H+ in the cytosol. adenosylcobyric acid synthase (glutamine-hydrolysing) (EC 6.3.5.10), encoded by mmd:GYY_06905.
- (R)-1-Aminopropan-2-yl phosphate + ATP + Adenosylcobyric acid <=> Adenosyl cobinamide phosphate + ADP + Phosphate + H+ in the cytosol. Adenosylcobinamide-Phosphate Synthase (EC 6.3.1.10), encoded by thv:ADU37_CDS17790.
- 1-Aminopropan-2-ol + ATP + Adenosylcobyric acid <=> Adenosyl cobinamide + ADP + Phosphate + H+ in the cytosol. adenosylcobyric acid:(R)-1-aminopropan-2-ol ligase (ADP-forming) (EC 6.3.1.10), encoded by thv:ADU37_CDS17790.
- alpha-Ribazole 5'-phosphate + H2O => alpha-Ribazole + Phosphate in the cytosol. alpha-ribazole 5-phosphate phosphatase (EC 3.1.3.73), encoded by spoa:EQM13_00815.
- Cbl + ATP <=> Calomide + Triphosphate in the cytosol. Atp:Cob(I)Alamin Co-Beta-Adenosyltransferase (EC 2.5.1.17), encoded by fva:FV113G1_32200.
- O2 + 4 H+ + 4 Fe2+ <=> 4 fe3 + 2 H2O in the cytosol. Ferroxidase, Iron Ii:Oxygen Oxidoreductase (EC 1.16.3.1), encoded by sacg:FDZ84_12490.